Pathway: Metabolic pathways - Vibrio diabolicus (part 4 of 9)
KEGG pathway vdb01100
Organism: Vibrio diabolicus (Prokaryotes > Bacteria > other Gammaproteobacteria > Vibrio)
Projected from a reference pathway through KEGG orthologs, so not all of it need apply to this organism.

## NAD biosynthesis, aspartate => quinolinate => NAD (module M00115, complete in this genome)
2. Iminoaspartate <=> Quinolinate. Quinolinate + 2 H2O + Orthophosphate <=> Iminoaspartate + Glycerone phosphate (R04292, EC 2.5.1.72). Catalysed by quinolinate synthase: AL552_13695.
3. Quinolinate <=> Nicotinate D-ribonucleotide. Nicotinate D-ribonucleotide + Diphosphate + CO2 <=> Quinolinate + 5-Phospho-alpha-D-ribose 1-diphosphate (R03348, EC 2.4.2.19). Catalysed by nicotinate-nucleotide pyrophosphorylase (carboxylating): AL552_21250.
4. Nicotinate D-ribonucleotide <=> Deamino-NAD+. ATP + Nicotinate D-ribonucleotide <=> Diphosphate + Deamino-NAD+ (R03005, EC 2.7.7.18). Catalysed by nicotinate-nucleotide adenylyltransferase: AL552_01275.
5. Deamino-NAD+ <=> NAD+. ATP + Deamino-NAD+ + Ammonia <=> AMP + Diphosphate + NAD+ (R00189, EC 6.3.1.5). Catalysed by NAD+ synthase: nadE (AL552_01280).

## Biotin biosynthesis, pimeloyl-ACP/CoA => biotin (module M00123, complete in this genome)
1. Pimeloyl-[acyl-carrier protein] <=> 8-Amino-7-oxononanoate. Pimeloyl-[acyl-carrier protein] + L-Alanine <=> 8-Amino-7-oxononanoate + Acyl-carrier protein + CO2 (R10124, EC 2.3.1.47). Catalysed by 8-amino-7-oxononanoate synthase: bioF (AL552_13860).
2. New starting compound: Pimeloyl-CoA <=> 8-Amino-7-oxononanoate. Pimeloyl-CoA + L-Alanine <=> 8-Amino-7-oxononanoate + CoA + CO2 (R03210, EC 2.3.1.47). Catalysed by 8-amino-7-oxononanoate synthase: bioF.
3. 8-Amino-7-oxononanoate <=> 7,8-Diaminononanoate. S-Adenosyl-L-methionine + 8-Amino-7-oxononanoate <=> S-Adenosyl-4-methylthio-2-oxobutanoate + 7,8-Diaminononanoate (R03231, EC 2.6.1.62). Catalysed by adenosylmethionine---8-amino-7-oxononanoate aminotransferase: AL552_13850.
4. 7,8-Diaminononanoate <=> Dethiobiotin. ATP + 7,8-Diaminononanoate + CO2 <=> ADP + Orthophosphate + Dethiobiotin (R03182, EC 6.3.3.3). Catalysed by dethiobiotin synthetase: bioD (AL552_13870).
5. Dethiobiotin <=> Biotin. Dethiobiotin + Sulfur donor + 2 S-Adenosyl-L-methionine + 2 e- + 2 H+ <=> Biotin + 2 L-Methionine + 2 5'-Deoxyadenosine (R01078, EC 2.8.1.6). Catalysed by biotin synthase: bioB (AL552_13855).

## Molybdenum cofactor biosynthesis, GTP => molybdenum cofactor (module M00880, complete in this genome)
1. GTP <=> (8S)-3',8-Cyclo-7,8-dihydroguanosine 5'-triphosphate. GTP + S-Adenosyl-L-methionine + Reduced acceptor <=> (8S)-3',8-Cyclo-7,8-dihydroguanosine 5'-triphosphate + 5'-Deoxyadenosine + L-Methionine + Acceptor (R09394, EC 4.1.99.22). Catalysed by GTP 3',8-cyclase: AL552_19125.
2. (8S)-3',8-Cyclo-7,8-dihydroguanosine 5'-triphosphate <=> Precursor Z. (8S)-3',8-Cyclo-7,8-dihydroguanosine 5'-triphosphate + H2O <=> Precursor Z + Diphosphate (R11372, EC 4.6.1.17). Catalysed by cyclic pyranopterin monophosphate synthase: moaC (AL552_19115).
3. Precursor Z <=> Molybdopterin. Precursor Z + 2 Thiocarboxy-[sulfur-carrier protein] <=> Molybdopterin + 2 Sulfur-carrier protein (R09395, EC 2.8.1.12). Catalysed by molybdopterin synthase catalytic subunit: AL552_19105.
4. Molybdopterin <=> Adenylated molybdopterin. ATP + Molybdopterin <=> Diphosphate + Adenylated molybdopterin (R09726, EC 2.7.7.75). Catalysed by molybdopterin adenylyltransferase: moaB (AL552_19120).
5. Adenylated molybdopterin <=> Molybdoenzyme molybdenum cofactor. Adenylated molybdopterin + Molybdate <=> Molybdoenzyme molybdenum cofactor + AMP + H2O (R09735, EC 2.10.1.1). Catalysed by molybdopterin molybdotransferase: AL552_05580, AL552_16265.

## Adenine ribonucleotide biosynthesis, IMP => ADP,ATP (module M00049, complete in this genome)
1. IMP <=> N6-(1,2-Dicarboxyethyl)-AMP. GTP + IMP + L-Aspartate <=> GDP + Orthophosphate + N6-(1,2-Dicarboxyethyl)-AMP (R01135, EC 6.3.4.4). Catalysed by adenylosuccinate synthase: AL552_04745, AL552_22890.
2. N6-(1,2-Dicarboxyethyl)-AMP <=> AMP. N6-(1,2-Dicarboxyethyl)-AMP <=> Fumarate + AMP (R01083, EC 4.3.2.2). Catalysed by adenylosuccinate lyase: AL552_13925.
3. AMP <=> ADP. ATP + AMP <=> 2 ADP (R00127, EC 2.7.4.3). Catalysed by adenylate kinase: AL552_12500.
4. ADP <=> ATP. ATP + NDP <=> ADP + Nucleoside triphosphate (R00331, EC 2.7.4.6). Catalysed by nucleoside-diphosphate kinase: AL552_11370.

## C1-unit interconversion, prokaryotes (module M00140, complete in this genome)
1. Tetrahydrofolate <=> 5,10-Methylenetetrahydrofolate. 5,10-Methylenetetrahydrofolate + Glycine + H2O <=> Tetrahydrofolate + L-Serine (R00945, EC 2.1.2.1). Catalysed by glycine hydroxymethyltransferase: glyA (AL552_06725), glyA (AL552_11870).
2. 5,10-Methylenetetrahydrofolate <=> 5,10-Methenyltetrahydrofolate. 5,10-Methylenetetrahydrofolate + NADP+ <=> 5,10-Methenyltetrahydrofolate + NADPH (R01220, EC 1.5.1.5). Catalysed by methylenetetrahydrofolate dehydrogenase (NADP+) / methenyltetrahydrofolate cyclohydrolase: AL552_12780.
3. 5,10-Methenyltetrahydrofolate <=> 10-Formyltetrahydrofolate. 5,10-Methenyltetrahydrofolate + H2O <=> 10-Formyltetrahydrofolate + H+ (R01655, EC 3.5.4.9). Catalysed by methylenetetrahydrofolate dehydrogenase (NADP+) / methenyltetrahydrofolate cyclohydrolase: AL552_12780.
4. 10-Formyltetrahydrofolate <=> Tetrahydrofolate. Tetrahydrofolate + Formate + ATP <=> ADP + Orthophosphate + 10-Formyltetrahydrofolate (R00943, EC 6.3.4.3). Catalysed by formate--tetrahydrofolate ligase: AL552_06870.

## Histidine degradation, histidine => N-formiminoglutamate => glutamate (module M00045, complete in this genome)
1. L-Histidine <=> Urocanate. L-Histidine <=> Urocanate + Ammonia (R01168, EC 4.3.1.3). Catalysed by histidine ammonia-lyase: AL552_12835, hutH (AL552_14605).
2. Urocanate <=> 4-Imidazolone-5-propanoate. 4-Imidazolone-5-propanoate <=> Urocanate + H2O (R02914, EC 4.2.1.49). Catalysed by urocanate hydratase: AL552_14610.
3. 4-Imidazolone-5-propanoate <=> N-Formimino-L-glutamate. 4-Imidazolone-5-propanoate + H2O <=> N-Formimino-L-glutamate (R02288, EC 3.5.2.7). Catalysed by imidazolonepropionase: AL552_14620.
4. N-Formimino-L-glutamate <=> N-Formyl-L-glutamate. Reaction R02286. No gene is listed for this step.
5. N-Formyl-L-glutamate <=> L-Glutamate. Reaction R00525. No gene is listed for this step.
* Alternative to steps 4-5: N-Formimino-L-glutamate <=> L-Glutamate. N-Formimino-L-glutamate + H2O <=> L-Glutamate + Formamide (R02285, EC 3.5.3.8). Catalysed by formiminoglutamase: AL552_14615.

## Entner-Doudoroff pathway, glucose-6P => glyceraldehyde-3P + pyruvate (module M00008, complete in this genome)
1. beta-D-Glucose 6-phosphate <=> D-Glucono-1,5-lactone 6-phosphate. Reaction R02736 (AL552_15265), as in step 1 of module M00004.
2. D-Glucono-1,5-lactone 6-phosphate <=> 6-Phospho-D-gluconate. Reaction R02035 (pgl), as in step 2 of module M00004.
3. 6-Phospho-D-gluconate <=> 2-Dehydro-3-deoxy-6-phospho-D-gluconate. 6-Phospho-D-gluconate <=> 2-Dehydro-3-deoxy-6-phospho-D-gluconate + H2O (R02036, EC 4.2.1.12). Catalysed by phosphogluconate dehydratase: AL552_24960.
4. 2-Dehydro-3-deoxy-6-phospho-D-gluconate <=> D-Glyceraldehyde 3-phosphate + Pyruvate (R05605, EC 4.1.2.14). Catalysed by 2-dehydro-3-deoxyphosphogluconate aldolase / (4S)-4-hydroxy-2-oxoglutarate aldolase: AL552_24975.

## Assimilatory sulfate reduction, sulfate => H2S (module M00176, complete in this genome)
1. Sulfate <=> Adenylyl sulfate. ATP + Sulfate <=> Diphosphate + Adenylyl sulfate (R00529, EC 2.7.7.4). Catalysed by sulfate adenylyltransferase subunit 1: AL552_09370, AL552_09885; sulfate adenylyltransferase subunit 2: AL552_09380, AL552_09880.
2. Adenylyl sulfate <=> 3'-Phosphoadenylyl sulfate. ATP + Adenylyl sulfate <=> ADP + 3'-Phosphoadenylyl sulfate (R00509, EC 2.7.1.25). Catalysed by adenylylsulfate kinase: cysC (AL552_09375), cysC (AL552_09895).
3. 3'-Phosphoadenylyl sulfate <=> Sulfite. Thioredoxin + 3'-Phosphoadenylyl sulfate <=> Thioredoxin disulfide + Sulfite + Adenosine 3',5'-bisphosphate (R02021, EC 1.8.4.8). Catalysed by phosphoadenosine phosphosulfate reductase: AL552_22460.
4. Sulfite <=> Hydrogen sulfide. Hydrogen sulfide + 3 NADP+ + 3 H2O <=> Sulfite + 3 NADPH + 3 H+ (R00858, EC 1.8.1.2). Catalysed by sulfite reductase (NADPH) flavoprotein alpha-component: AL552_22470; sulfite reductase (NADPH) hemoprotein beta-component: AL552_22465.

## Glycine cleavage system (module M00621, complete in this genome)
1. Glycine + Lipoylprotein <=> [Protein]-S8-aminomethyldihydrolipoyllysine + CO2 (R03425, EC 1.4.4.2). Catalysed by glycine cleavage system P protein (glycine dehydrogenase): gcvP (AL552_06715).
2. [Protein]-S8-aminomethyldihydrolipoyllysine + Tetrahydrofolate <=> Dihydrolipoylprotein + 5,10-Methylenetetrahydrofolate + Ammonia (R04125, EC 2.1.2.10). Catalysed by glycine cleavage system T protein (aminomethyltransferase): gcvT (AL552_06735).
3. Dihydrolipoylprotein <=> Lipoylprotein. Dihydrolipoylprotein + NAD+ <=> Lipoylprotein + NADH + H+ (R03815, EC 1.8.1.4). Catalysed by dihydrolipoyl dehydrogenase: lpdA, AL552_22615.
4. From the substrate of step 2: Glycine + Tetrahydrofolate <=> Ammonia + 5,10-Methylenetetrahydrofolate. Glycine + Tetrahydrofolate + NAD+ <=> 5,10-Methylenetetrahydrofolate + Ammonia + CO2 + NADH + H+ (R01221, EC 1.4.1.27). Catalysed by glycine cleavage system P protein (glycine dehydrogenase): gcvP; dihydrolipoyl dehydrogenase: lpdA, AL552_22615; glycine cleavage system T protein (aminomethyltransferase): gcvT; glycine cleavage system H protein: gcvH (AL552_06720).

## Galactose degradation, Leloir pathway, galactose => alpha-D-glucose-1P (module M00632, complete in this genome)
1. D-Galactose <=> alpha-D-Galactose (R10619, EC 5.1.3.3). Catalysed by aldose 1-epimerase: galM (AL552_20625).
2. alpha-D-Galactose <=> alpha-D-Galactose 1-phosphate. ATP + alpha-D-Galactose <=> ADP + alpha-D-Galactose 1-phosphate (R01092, EC 2.7.1.6). Catalysed by galactokinase: AL552_20630.
3. alpha-D-Galactose 1-phosphate + UDP-glucose <=> UDP-alpha-D-galactose + D-Glucose 1-phosphate. UDP-glucose + alpha-D-Galactose 1-phosphate <=> D-Glucose 1-phosphate + UDP-alpha-D-galactose (R00955, EC 2.7.7.12). Catalysed by UDPglucose--hexose-1-phosphate uridylyltransferase: AL552_20635.
4. UDP-alpha-D-galactose <=> UDP-glucose. UDP-glucose <=> UDP-alpha-D-galactose (R00291, EC 5.1.3.2). Catalysed by UDP-glucose 4-epimerase: galE (AL552_07110), galE (AL552_20640).

## Dissimilatory nitrate reduction, nitrate => ammonia (module M00530, complete in this genome)
1. Nitrate <=> Nitrite. Nitrite + Acceptor + H2O <=> Nitrate + Reduced acceptor (R00798, EC 1.7.99.-). Catalysed by nitrate reductase (cytochrome): AL552_05425; nitrate reductase (cytochrome), electron transfer subunit: AL552_05420. Alternatively: 2 Ferrocytochrome + Nitrate <=> 2 Ferricytochrome + Nitrite + H2O (R03071, EC 1.9.6.1). Catalysed by nitrate reductase (cytochrome): AL552_05425.
2. Nitrite <=> Ammonia. Ammonia + 3 NAD+ + 2 H2O <=> Nitrite + 3 NADH + 3 H+ (R00787, EC 1.7.1.15). Catalysed by nitrite reductase (NADH) large subunit: AL552_07560, AL552_07915; nitrite reductase (NADH) small subunit: nirD (AL552_07555), nirD (AL552_07910). Alternatively: Ammonia + 2 H2O + 6 Ferricytochrome c <=> Nitrite + 6 Ferrocytochrome c + 6 H+ (R05712, EC 1.7.2.2). Catalysed by nitrite reductase (cytochrome c-552): nrfA (AL552_18305).

## Leucine biosynthesis, 2-oxoisovalerate => 2-oxoisocaproate (module M00432, complete in this genome)
1. 3-Methyl-2-oxobutanoic acid + Acetyl-CoA <=> alpha-Isopropylmalate. alpha-Isopropylmalate + CoA <=> Acetyl-CoA + 3-Methyl-2-oxobutanoic acid + H2O (R01213, EC 2.3.3.13). Catalysed by 2-isopropylmalate synthase: AL552_10140.
2. alpha-Isopropylmalate => (2R,3S)-3-Isopropylmalate. alpha-Isopropylmalate <=> 2-Isopropylmaleate + H2O (R03968, EC 4.2.1.33). Catalysed by 3-isopropylmalate/(R)-2-methylmalate dehydratase large subunit: leuC (AL552_10130); 3-isopropylmalate/(R)-2-methylmalate dehydratase small subunit: leuD (AL552_10125). Then: (2R,3S)-3-Isopropylmalate <=> 2-Isopropylmaleate + H2O (R04001, EC 4.2.1.33). Catalysed by 3-isopropylmalate/(R)-2-methylmalate dehydratase large subunit: leuC; 3-isopropylmalate/(R)-2-methylmalate dehydratase small subunit: leuD.
3. (2R,3S)-3-Isopropylmalate <=> 4-Methyl-2-oxopentanoate. (2R,3S)-3-Isopropylmalate + NAD+ <=> (2S)-2-Isopropyl-3-oxosuccinate + NADH + H+ (R04426, EC 1.1.1.85). Catalysed by 3-isopropylmalate dehydrogenase: leuB (AL552_10135). Then: 4-Methyl-2-oxopentanoate + CO2 <=> (2S)-2-Isopropyl-3-oxosuccinate (R01652). Non-enzymatic.

## Fatty acid biosynthesis, initiation (module M00082, complete in this genome)
1. Acetyl-CoA <=> Malonyl-CoA. ATP + Acetyl-CoA + HCO3- <=> ADP + Orthophosphate + Malonyl-CoA (R00742, EC 6.4.1.2). Catalysed by acetyl-CoA carboxylase, biotin carboxylase subunit: accC (AL552_23270); acetyl-CoA carboxylase carboxyl transferase subunit alpha: AL552_20100; acetyl-CoA carboxylase carboxyl transferase subunit beta: AL552_19520; acetyl-CoA carboxylase biotin carboxyl carrier protein: AL552_23265.
2. Malonyl-CoA <=> Malonyl-[acyl-carrier protein]. Malonyl-CoA + Acyl-carrier protein <=> CoA + Malonyl-[acyl-carrier protein] (R01626, EC 2.3.1.39). Catalysed by [acyl-carrier-protein] S-malonyltransferase: fabD (AL552_18900).
3. From the substrate of step 1: Acetyl-CoA <=> Acetyl-[acyl-carrier protein]. Reaction R01624. No gene is listed for this step.
4. Acetyl-[acyl-carrier protein] + Malonyl-[acyl-carrier protein] <=> Acetoacetyl-[acp]. Reaction R04355 (AL552_12810, AL552_19550, AL552_12795, AL552_18885), as in step 1 of module M00083.
* Alternative to steps 3-4: Acetyl-CoA + Malonyl-[acyl-carrier protein] <=> Acetoacetyl-[acp]. Acetyl-CoA + Malonyl-[acyl-carrier protein] <=> Acetoacetyl-[acp] + CoA + CO2 (R10707, EC 2.3.1.180). Catalysed by 3-oxoacyl-[acyl-carrier-protein] synthase III: AL552_07490, AL552_18905, AL552_20235.

## Glycogen biosynthesis, glucose-1P => glycogen/starch (module M00854, complete in this genome)
1. D-Glucose 1-phosphate <=> UDP-glucose. UTP + D-Glucose 1-phosphate <=> Diphosphate + UDP-glucose (R00289, EC 2.7.7.9). Catalysed by UTP--glucose-1-phosphate uridylyltransferase: galU (AL552_09605), galU (AL552_22355).
2. UDP-glucose <=> Amylose. Reaction R00292. No gene is listed for this step.
3. From the substrate of step 1: D-Glucose 1-phosphate <=> ADP-glucose. ATP + D-Glucose 1-phosphate <=> Diphosphate + ADP-glucose (R00948, EC 2.7.7.27). Catalysed by glucose-1-phosphate adenylyltransferase: glgC (AL552_06865), glgC (AL552_13505).
4. ADP-glucose <=> Amylose. ADP-glucose + Amylose <=> ADP + Amylose (R02421, EC 2.4.1.21). Catalysed by starch synthase: AL552_13510.
5. Amylose <=> Starch (R02110, EC 2.4.1.18). Catalysed by 1,4-alpha-glucan branching enzyme: AL552_03810.

## Lipoic acid biosynthesis, plants and bacteria, octanoyl-ACP => dihydrolipoyl-E2/H (module M00881, complete in this genome)
1. Octanoyl-[acp] <=> [Lipoyl-carrier protein E2]-N6-octanoyl-L-lysine. Octanoyl-[acp] + Lipoyl-carrier protein E2 <=> [Lipoyl-carrier protein E2]-N6-octanoyl-L-lysine + Acyl-carrier protein (R12427, EC 2.3.1.181). Catalysed by lipoyl(octanoyl) transferase: AL552_11885.
2. [Lipoyl-carrier protein E2]-N6-octanoyl-L-lysine <=> Enzyme N6-(dihydrolipoyl)lysine. [Lipoyl-carrier protein E2]-N6-octanoyl-L-lysine + [Fe-S] cluster scaffold protein carrying a [4Fe-4S]2+ cluster + 2 S-Adenosyl-L-methionine + 2 Reduced [2Fe-2S] ferredoxin + 8 H+ <=> Enzyme N6-(dihydrolipoyl)lysine + [Fe-S] cluster scaffold protein + 2 Hydrogen sulfide + 4 Fe2+ + 2 L-Methionine + 2 5'-Deoxyadenosine + 2 Oxidized [2Fe-2S] ferredoxin (R12423, EC 2.8.1.8). Catalysed by lipoyl synthase: lipA (AL552_11880).
3. From the substrate of step 1: Octanoyl-[acp] <=> [Glycine cleavage system H]-N6-octanoyl-L-lysine. Octanoyl-[acp] + Glycine cleavage system H <=> [Glycine cleavage system H]-N6-octanoyl-L-lysine + Acyl-carrier protein (R12428, EC 2.3.1.181). Catalysed by lipoyl(octanoyl) transferase: AL552_11885.
4. [Glycine cleavage system H]-N6-octanoyl-L-lysine <=> Dihydrolipoylprotein. [Glycine cleavage system H]-N6-octanoyl-L-lysine + [Fe-S] cluster scaffold protein carrying a [4Fe-4S]2+ cluster + 2 S-Adenosyl-L-methionine + 2 Reduced [2Fe-2S] ferredoxin + 8 H+ <=> Dihydrolipoylprotein + [Fe-S] cluster scaffold protein + 2 Hydrogen sulfide + 4 Fe2+ + 2 L-Methionine + 2 5'-Deoxyadenosine + 2 Oxidized [2Fe-2S] ferredoxin (R12424, EC 2.8.1.8). Catalysed by lipoyl synthase: lipA.

## Hydroxyproline degradation, trans-4-hydroxy-L-proline => 2-oxoglutarate (module M00948, complete in this genome)
1. Hydroxyproline <=> cis-4-Hydroxy-D-proline (R03296, EC 5.1.1.8). Catalysed by 4-hydroxyproline epimerase: AL552_14855.
2. cis-4-Hydroxy-D-proline <=> 1-Pyrroline-4-hydroxy-2-carboxylate. cis-4-Hydroxy-D-proline + Acceptor <=> 1-Pyrroline-4-hydroxy-2-carboxylate + Reduced acceptor (R11428, EC 1.5.99.-). Catalysed by D-hydroxyproline dehydrogenase: AL552_14860.
3. 1-Pyrroline-4-hydroxy-2-carboxylate <=> 2,5-Dioxopentanoate. 1-Pyrroline-4-hydroxy-2-carboxylate + H2O <=> 2,5-Dioxopentanoate + Ammonia (R02280, EC 3.5.4.22). Catalysed by 1-pyrroline-4-hydroxy-2-carboxylate deaminase: AL552_14875.
4. 2,5-Dioxopentanoate <=> 2-Oxoglutarate. 2,5-Dioxopentanoate + NADP+ + H2O <=> 2-Oxoglutarate + NADPH + H+ (R00264, EC 1.2.1.26, 1.2.1.3). Catalysed by aldehyde dehydrogenase (NAD+): AL552_01520; 2,5-dioxopentanoate dehydrogenase: AL552_14850.

## Thiamine salvage pathway, HMP/HET => TMP (module M00899, complete in this genome)
1. 5-(2-Hydroxyethyl)-4-methylthiazole <=> 4-Methyl-5-(2-phosphooxyethyl)thiazole. ATP + 5-(2-Hydroxyethyl)-4-methylthiazole <=> ADP + 4-Methyl-5-(2-phosphooxyethyl)thiazole (R04448, EC 2.7.1.50). Catalysed by hydroxyethylthiazole kinase: AL552_02645.
2. New starting compound: 4-Amino-5-hydroxymethyl-2-methylpyrimidine <=> 4-Amino-2-methyl-5-(phosphooxymethyl)pyrimidine. ATP + 4-Amino-5-hydroxymethyl-2-methylpyrimidine <=> ADP + 4-Amino-2-methyl-5-(phosphooxymethyl)pyrimidine (R03471, EC 2.7.1.49). Catalysed by hydroxymethylpyrimidine/phosphomethylpyrimidine kinase: thiD.
3. 4-Amino-2-methyl-5-(phosphooxymethyl)pyrimidine <=> 4-Amino-5-hydroxymethyl-2-methylpyrimidine diphosphate. Reaction R04509 (thiD), as in step 7 of module M00127.
4. 4-Amino-5-hydroxymethyl-2-methylpyrimidine diphosphate + 4-Methyl-5-(2-phosphooxyethyl)thiazole <=> Thiamin monophosphate. 4-Amino-5-hydroxymethyl-2-methylpyrimidine diphosphate + 4-Methyl-5-(2-phosphooxyethyl)thiazole <=> Diphosphate + Thiamin monophosphate (R03223, EC 2.5.1.3). Catalysed by thiamine-phosphate pyrophosphorylase: thiE.

## Serine biosynthesis, glycerate-3P => serine (module M00020, complete in this genome)
1. 3-Phospho-D-glycerate <=> 3-Phosphonooxypyruvate. 3-Phospho-D-glycerate + NAD+ <=> 3-Phosphonooxypyruvate + NADH + H+ (R01513, EC 1.1.1.95). Catalysed by D-3-phosphoglycerate dehydrogenase / 2-oxoglutarate reductase: AL552_21670.
2. 3-Phosphonooxypyruvate <=> O-Phospho-L-serine. O-Phospho-L-serine + 2-Oxoglutarate <=> 3-Phosphonooxypyruvate + L-Glutamate (R04173, EC 2.6.1.52). Catalysed by phosphoserine aminotransferase: AL552_14480.
3. O-Phospho-L-serine <=> L-Serine. O-Phospho-L-serine + H2O <=> L-Serine + Orthophosphate (R00582, EC 3.1.3.3). Catalysed by phosphoserine phosphatase: serB (AL552_20790).

## Phenylalanine biosynthesis, chorismate => phenylpyruvate => phenylalanine (module M00024, complete in this genome)
1. Chorismate <=> Prephenate (R01715, EC 5.4.99.5). Catalysed by chorismate mutase / prephenate dehydratase: pheA (AL552_11085); chorismate mutase / prephenate dehydrogenase: tyrA (AL552_11050).
2. Prephenate <=> Phenylpyruvate. Prephenate <=> Phenylpyruvate + H2O + CO2 (R01373, EC 4.2.1.51, 4.2.1.91). Catalysed by cyclohexadienyl dehydratase: AL552_24595; chorismate mutase / prephenate dehydratase: pheA.
3. Phenylpyruvate <=> L-Phenylalanine. L-Phenylalanine + 2-Oxoglutarate <=> Phenylpyruvate + L-Glutamate (R00694, EC 2.6.1.1, 2.6.1.57, 2.6.1.9). Catalysed by aspartate aminotransferase: AL552_07345; histidinol-phosphate aminotransferase: AL552_13975; aromatic-amino-acid transaminase: AL552_18160.

## Proline biosynthesis, glutamate => proline (module M00015, complete in this genome)
1. L-Glutamate <=> L-Glutamyl 5-phosphate. ATP + L-Glutamate <=> ADP + L-Glutamyl 5-phosphate (R00239, EC 2.7.2.11). Catalysed by glutamate 5-kinase: AL552_11685.
2. L-Glutamyl 5-phosphate <=> L-Glutamate 5-semialdehyde. L-Glutamate 5-semialdehyde + Orthophosphate + NADP+ <=> L-Glutamyl 5-phosphate + NADPH + H+ (R03313, EC 1.2.1.41). Catalysed by glutamate-5-semialdehyde dehydrogenase: AL552_11690.
3. L-Glutamate 5-semialdehyde <=> (S)-1-Pyrroline-5-carboxylate. L-Glutamate 5-semialdehyde <=> (S)-1-Pyrroline-5-carboxylate + H2O (R03314). Non-enzymatic.
4. (S)-1-Pyrroline-5-carboxylate <=> L-Proline. L-Proline + NADP+ <=> (S)-1-Pyrroline-5-carboxylate + NADPH + H+ (R01251, EC 1.5.1.2). Catalysed by pyrroline-5-carboxylate reductase: AL552_21790.

## Betaine biosynthesis, choline => betaine (module M00555, complete in this genome)
1. Choline <=> Betaine aldehyde. Choline + Acceptor <=> Betaine aldehyde + Reduced acceptor (R01025, EC 1.1.99.1). Catalysed by choline dehydrogenase: betA (AL552_06045).
2. Betaine aldehyde <=> Betaine. Betaine aldehyde + NAD+ + H2O <=> Betaine + NADH + 2 H+ (R02565, EC 1.2.1.8). Catalysed by betaine-aldehyde dehydrogenase: AL552_06040. Alternatively: Betaine aldehyde + NADP+ + H2O <=> Betaine + NADPH + 2 H+ (R02566, EC 1.2.1.8). Catalysed by betaine-aldehyde dehydrogenase: AL552_06040.

## Pyruvate oxidation, pyruvate => acetyl-CoA (module M00307, complete in this genome)
1. Pyruvate + Thiamin diphosphate => 2-(alpha-Hydroxyethyl)thiamine diphosphate. Pyruvate + Thiamin diphosphate <=> 2-(alpha-Hydroxyethyl)thiamine diphosphate + CO2 (R00014, EC 1.2.4.1, 2.2.1.6). Catalysed by pyruvate dehydrogenase E1 component: aceE (AL552_21235); acetolactate synthase I/II/III large subunit: alsS, AL552_10175, AL552_24630; acetolactate synthase I/III small subunit: AL552_10180; acetolactate synthase II small subunit: AL552_24625.
2. 2-(alpha-Hydroxyethyl)thiamine diphosphate + Enzyme N6-(lipoyl)lysine <=> [Dihydrolipoyllysine-residue acetyltransferase] S-acetyldihydrolipoyllysine + Thiamin diphosphate (R03270, EC 1.2.4.1). Catalysed by pyruvate dehydrogenase E1 component: aceE.
3. [Dihydrolipoyllysine-residue acetyltransferase] S-acetyldihydrolipoyllysine => Acetyl-CoA + Enzyme N6-(dihydrolipoyl)lysine. Acetyl-CoA + Enzyme N6-(dihydrolipoyl)lysine <=> CoA + [Dihydrolipoyllysine-residue acetyltransferase] S-acetyldihydrolipoyllysine (R02569, EC 2.3.1.12). Catalysed by pyruvate dehydrogenase E2 component (dihydrolipoyllysine-residue acetyltransferase): aceF (AL552_21230).
* Alternative to steps 1-3: Pyruvate <=> Acetyl-CoA. Pyruvate + CoA + NAD+ <=> Acetyl-CoA + CO2 + NADH + H+ (R00209, EC 1.2.1.104). Catalysed by pyruvate dehydrogenase E1 component: aceE; dihydrolipoyl dehydrogenase: lpdA, AL552_22615; pyruvate dehydrogenase E2 component (dihydrolipoyllysine-residue acetyltransferase): aceF. Alternatively: 2 Reduced ferredoxin + Acetyl-CoA + CO2 + 2 H+ <=> 2 Oxidized ferredoxin + Pyruvate + CoA (R01196, EC 1.2.7.11). Catalysed by 2-oxoglutarate/2-oxoacid ferredoxin oxidoreductase subunit beta: AL552_05700.
4. Enzyme N6-(dihydrolipoyl)lysine <=> Enzyme N6-(lipoyl)lysine. Reaction R07618 (lpdA, AL552_22615), as in step 6 of module M00009.

## Phosphatidylethanolamine (PE) biosynthesis, PA => PS => PE (module M00093, complete in this genome)
1. Phosphatidate <=> CDP-diacylglycerol. CTP + Phosphatidate <=> Diphosphate + CDP-diacylglycerol (R01799, EC 2.7.7.41). Catalysed by phosphatidate cytidylyltransferase: AL552_20155.
2. CDP-diacylglycerol <=> Phosphatidylserine. CDP-diacylglycerol + L-Serine <=> CMP + Phosphatidylserine (R01800, EC 2.7.8.8). Catalysed by CDP-diacylglycerol---serine O-phosphatidyltransferase: AL552_23540.
3. Phosphatidylserine <=> Phosphatidylethanolamine. Phosphatidylserine <=> Phosphatidylethanolamine + CO2 (R02055, EC 4.1.1.65). Catalysed by phosphatidylserine decarboxylase: psd (AL552_23020).

## Arginine biosynthesis, ornithine => arginine (module M00844, complete in this genome)
1. Carbamoyl phosphate + L-Ornithine <=> L-Citrulline. Carbamoyl phosphate + L-Ornithine <=> Orthophosphate + L-Citrulline (R01398, EC 2.1.3.3). Catalysed by ornithine carbamoyltransferase: AL552_22065.
2. L-Citrulline + L-Aspartate <=> N-(L-Arginino)succinate. ATP + L-Citrulline + L-Aspartate <=> AMP + Diphosphate + N-(L-Arginino)succinate (R01954, EC 6.3.4.5). Catalysed by argininosuccinate synthase: AL552_22635.
3. N-(L-Arginino)succinate <=> L-Arginine + Fumarate. N-(L-Arginino)succinate <=> Fumarate + L-Arginine (R01086, EC 4.3.2.1). Catalysed by argininosuccinate lyase / amino-acid N-acetyltransferase: AL552_22630.

## Cysteine biosynthesis, serine => cysteine (module M00021, complete in this genome)
1. L-Serine <=> O-Acetyl-L-serine. L-Serine + Acetyl-CoA <=> O-Acetyl-L-serine + CoA (R00586, EC 2.3.1.30). Catalysed by serine O-acetyltransferase: AL552_23055.
2. O-Acetyl-L-serine + Hydrogen sulfide <=> L-Cysteine. O-Acetyl-L-serine + Hydrogen sulfide <=> L-Cysteine + Acetate (R00897, EC 2.5.1.47). Catalysed by cysteine synthase: cysK (AL552_12380), AL552_13145.

## C10-C20 isoprenoid biosynthesis, bacteria (module M00364, complete in this genome)
1. Dimethylallyl diphosphate + Isopentenyl diphosphate <=> Geranyl diphosphate. Dimethylallyl diphosphate + Isopentenyl diphosphate <=> Diphosphate + Geranyl diphosphate (R01658, EC 2.5.1.1). Catalysed by farnesyl diphosphate synthase: AL552_11740.
2. Geranyl diphosphate + Isopentenyl diphosphate <=> trans,trans-Farnesyl diphosphate. Geranyl diphosphate + Isopentenyl diphosphate <=> Diphosphate + trans,trans-Farnesyl diphosphate (R02003, EC 2.5.1.10). Catalysed by farnesyl diphosphate synthase: AL552_11740.
3. trans,trans-Farnesyl diphosphate + Isopentenyl diphosphate <=> Geranylgeranyl diphosphate. Reaction R02061. No gene is listed for this step.

## Glutathione biosynthesis, glutamate => glutathione (module M00118, complete in this genome)
1. L-Glutamate <=> gamma-L-Glutamyl-L-cysteine. ATP + L-Glutamate + L-Cysteine <=> ADP + Orthophosphate + gamma-L-Glutamyl-L-cysteine (R00894, EC 6.3.2.2). Catalysed by glutamate---cysteine ligase: AL552_21335.
2. gamma-L-Glutamyl-L-cysteine <=> Glutathione. ATP + gamma-L-Glutamyl-L-cysteine + Glycine <=> ADP + Orthophosphate + Glutathione (R00497, EC 6.3.2.3). Catalysed by glutathione synthase: AL552_21760.

## Glycogen degradation, glycogen => glucose-6P (module M00855, complete in this genome)
1. Starch <=> D-Glucose 1-phosphate. Starch + Orthophosphate <=> Amylose + D-Glucose 1-phosphate (R02111, EC 2.4.1.1). Catalysed by glycogen phosphorylase: AL552_03800; 4-alpha-glucanotransferase: AL552_03805; pullulanase: AL552_03725.
2. D-Glucose 1-phosphate <=> D-Glucose 6-phosphate (R08639, EC 5.4.2.2). Catalysed by phosphoglucomutase: AL552_12585.

## Proline degradation, proline => glutamate (module M00970, complete in this genome)
1. L-Proline <=> (S)-1-Pyrroline-5-carboxylate. L-Proline + Quinone <=> (S)-1-Pyrroline-5-carboxylate + Hydroquinone (R01253, EC 1.5.5.2). Catalysed by RHH-type transcriptional regulator, proline utilization regulon repressor / proline dehydrogenase / delta 1-pyrroline-5-carboxylate dehydrogenase: AL552_03320.
2. (S)-1-Pyrroline-5-carboxylate <=> L-Glutamate 5-semialdehyde. L-Glutamate 5-semialdehyde <=> (S)-1-Pyrroline-5-carboxylate + H2O (R03314). Non-enzymatic.
3. L-Glutamate 5-semialdehyde <=> L-Glutamate. L-Glutamate 5-semialdehyde + NADP+ + H2O <=> L-Glutamate + NADPH + H+ (R13148, EC 1.2.1.88). Catalysed by RHH-type transcriptional regulator, proline utilization regulon repressor / proline dehydrogenase / delta 1-pyrroline-5-carboxylate dehydrogenase: AL552_03320.

## UDP-GlcA/GalA biosynthesis, UDP-Glc => UDP-GlcA => UDP-GalA (module M00999, complete in this genome)
1. UDP-glucose <=> UDP-glucuronate. UDP-glucose + H2O + 2 NAD+ <=> UDP-glucuronate + 2 NADH + 2 H+ (R00286, EC 1.1.1.22). Catalysed by UDPglucose 6-dehydrogenase: AL552_09600.
2. UDP-glucuronate <=> UDP-D-galacturonate (R01385, EC 5.1.3.6). Catalysed by UDP-glucuronate 4-epimerase: AL552_09585.

## Reductive pentose phosphate cycle (Calvin cycle) (module M00165, partly present)
1. CO2 + D-Ribulose 1,5-bisphosphate <=> 3-Phospho-D-glycerate. Reaction R00024. No gene is listed for this step.
2. 3-Phospho-D-glycerate <=> 3-Phospho-D-glyceroyl phosphate. Reaction R01512 (pgk), as in step 4 of module M00003.
3. 3-Phospho-D-glyceroyl phosphate <=> D-Glyceraldehyde 3-phosphate. Reaction R01061 (AL552_05260, gap), as in step 5 of module M00003.
4. D-Glyceraldehyde 3-phosphate <=> Glycerone phosphate. Reaction R01015 (AL552_09610), as in step 6 of module M00003.
5. D-Glyceraldehyde 3-phosphate + Glycerone phosphate <=> D-Fructose 1,6-bisphosphate. Reaction R01068 (AL552_21700), as in step 7 of module M00003.
6. D-Fructose 1,6-bisphosphate <=> D-Fructose 6-phosphate. Reaction R00762 (glpX, AL552_09970), as in step 8 of module M00003.
7. D-Fructose 6-phosphate + D-Glyceraldehyde 3-phosphate <=> D-Erythrose 4-phosphate + D-Xylulose 5-phosphate. Reaction R01067 (tkt), as in step 8 of module M00004.
8. D-Erythrose 4-phosphate + Glycerone phosphate <=> Sedoheptulose 1,7-bisphosphate. Sedoheptulose 1,7-bisphosphate <=> Glycerone phosphate + D-Erythrose 4-phosphate (R01829, EC 4.1.2.13). Catalysed by fructose-bisphosphate aldolase, class II: AL552_21700.
9. From the product of step 7: D-Erythrose 4-phosphate + D-Fructose 6-phosphate <=> Sedoheptulose 7-phosphate + D-Glyceraldehyde 3-phosphate. Reaction R08575 (tal), as in step 7 of module M00004.
10. From the product of step 8: Sedoheptulose 1,7-bisphosphate <=> Sedoheptulose 7-phosphate. Reaction R01845. No gene is listed for this step.
11. Sedoheptulose 7-phosphate + D-Glyceraldehyde 3-phosphate <=> D-Ribose 5-phosphate + D-Xylulose 5-phosphate. Reaction R01641 (tkt), as in step 6 of module M00004.
12. D-Ribose 5-phosphate <=> D-Ribulose 5-phosphate. Reaction R01056 (AL552_21665), as in step 5 of module M00004.
13. From the product of step 11: D-Xylulose 5-phosphate <=> D-Ribulose 5-phosphate. Reaction R01529 (AL552_22550), as in step 4 of module M00004.
